iLME620 (saranicolesousa/Project): Amino sugar and nucleotide sugar metabolism
Organism: an organism or community that the file does not name
13 reactions.

reaction | equation | compartment | EC | gene rule | PMID
UDP-N-acetylenolpyruvoylglucosamine reductase | H+ + NADPH + UDP-N-acetyl-3-O-(1-carboxyvinyl)-D-glucosamine -> NADP+ + UDP-N-acetylmuramate | unknownCompartment1 | 1.3.1.98 | - | -
glucosamine-1-phosphate N-acetyltransferase | Acetyl-CoA + D-Glucosamine 1-phosphate -> CoA + H+ + N-Acetyl-D-glucosamine 1-phosphate | unknownCompartment1 | 2.3.1.157 | - | -
UDP-N-acetylglucosamine diphosphorylase | H+ + Uridine triphosphate + N-Acetyl-D-glucosamine 1-phosphate -> Diphosphate + UDP-N-acetyl-D-glucosamine | unknownCompartment1 | 2.7.7.23 | - | -
galactokinase | ATP + D-Galactose <-> ADP + H+ + alpha-D-Galactose 1-phosphate | unknownCompartment1 | 2.7.1.6 | - | -
D-xylose xylohydrolase | H2O + (1,4-beta-D-Xylan)n -> D-Xylose | unknownCompartment1 | 3.2.1.37 | - | -
alpha-L-arabinan arabinofuranohydrolase | H2O + arabinan complex (Mtb) -> 2 L-Arabinose | unknownCompartment1 | 3.2.1.55 | - | -
N-acetylglucosamine-6-phosphate deacetylase | H2O + N-Acetyl-D-glucosamine 6-phosphate -> Acetate + D-Glucosamine 6-phosphate | unknownCompartment1 | 3.5.1.25 | - | -
glutamine-fructose-6-phosphate transaminase | L-Glutamine + D-Fructose 6-phosphate <-> L-Glutamate + D-Glucosamine 6-phosphate | unknownCompartment1 | 2.6.1.16 | - | -
glucosamine-6-phosphate deaminase | H2O + D-Glucosamine 6-phosphate -> Ammonium + D-Fructose 6-phosphate | unknownCompartment1 | 3.5.99.6 | - | -
mannose-6-phosphate isomerase | D-Mannose 6-phosphate <-> D-Fructose 6-phosphate | unknownCompartment1 | 5.3.1.8 | - | -
phosphoglucosamine mutase | D-Glucosamine 1-phosphate <-> D-Glucosamine 6-phosphate | unknownCompartment1 | 5.4.2.10 | - | -
N-acetylmuramoyl-L-alanine amidase | H2O + N-Acetyl-D-muramoyl-L-alanine -> L-Alanine + N-Acetyl-D-muramoate | unknownCompartment1 | 3.5.1.28 | - | -
UDP-galactopyranose mutase | UDPgalactose <-> UDP-D-galacto-1,4-furanose | unknownCompartment1 | 5.4.99.9 | - | -